Phospholipid Biosynthesis CL(14:0/16:0/14:0/14:0) (SMP0603128)

Organism: Escherichia coli UMN026
Category: Metabolite Pathway / Metabolic

Summary
Phospholipids are membrane components in E. coli. The major phospholipids of E. coli are phosphatidylethanolamine, phosphatidylglycerol, and cardiolipin. All phospholipids contain sn-glycerol-3-phosphate esterified with fatty acids at the sn-1 and sn-2 positions. The reaction starts from a glycerone phosphate (dihydroxyacetone phosphate) produced in glycolysis. The glycerone phosphate is transformed into an sn-glycerol 3-phosphate (glycerol 3 phosphate) by NADPH-driven glycerol-3-phosphate dehydrogenase. sn-Glycerol 3-phosphate is transformed to a 1-acyl-sn-glycerol 3-phosphate (lysophosphatidic acid). This can be achieved by an sn-glycerol-3-phosphate acyltransferase that interacts either with a long-chain acyl-CoA or with an acyl-[acp]. The 1-acyl-sn-glycerol 3-phosphate is transformed into a 1,2-diacyl-sn-glycerol 3-phosphate (phosphatidic acid) through a 1-acylglycerol-3-phosphate O-acyltransferase. This compound is then converted into a CPD-diacylglycerol through a CTP phosphatidate cytididyltransferase. CPD-diacylglycerol can be transformed either into an L-1-phosphatidylserine or an L-1-phosphatidylglycerol-phosphate through a phosphatidylserine synthase or a phosphatidylglycerophosphate synthase, respectively. The L-1-phosphatidylserine transforms into L-1-phosphatidylethanolamine through a phosphatidylserine decarboxylase. On the other hand, L-1-phosphatidylglycerol-phosphate gets transformed into an L-1-phosphatidyl-glycerol through a phosphatidylglycerophosphatase. These 2 products combine to produce a cardiolipin and an ethanolamine. The L-1 phosphatidyl-glycerol can also interact with cardiolipin synthase resulting in a glycerol and a cardiolipin.

References
PMID 8041620, PMID 9278503, PMID 16738553, PMID 10074094, PMID 6251087, PMID 6997313, PMID 1557036, PMID 2995358, PMID 2002065, PMID 9205837, PMID 3042771, PMID 7610040, PMID 3003065, PMID 8195097, PMID 9097040, PMID 2846511, PMID 8940025